Nicotinate and nicotinamide metabolism in Homo sapiens
Subsystem of blankName (saracardoso/Metabolic_Models), a genome-scale metabolic model of Homo sapiens. It holds 32 reactions and 48 genes.

1. MAR00712, EC 1.1.1.42
   isocitrate + NADP+ => AKG + CO2 + NADPH  (peroxisome)
   Genes: IDH1 or IDH2
   Evidence: PMID 15173171, 10521434 Closed in the default model.

2. MAR03992, EC 1.6.2.2
   2 ferricytochrome B5 + NADH => 2 ferrocytochrome B5 + H+ + NAD+  (cytosol)
   Genes: CYB5R4 or CYB5R3 or CYB5R1 or CYB5R2 or CYB5R5
   Evidence: PMID 2500149, 6841358, 7294831, 8143727 Closed in the default model.

3. MAR04228, EC 1.13.11.6
   3-hydroxyanthranilate + O2 => 2-amino-3-carboxymuconate semialdehyde + H+  (cytosol)
   Genes: HAAO
   Evidence: PMID 12007609

4. MAR04263, EC 3.6.1.22
   H2O + NAD+ => AMP + 2 H+ + nicotinamide D-ribonucleotide  (cytosol)
   Genes: NUDT12 Closed in the default model.

5. MAR04259, EC 3.5.1.42
   H2O + nicotinamide D-ribonucleotide => H+ + NH3 + nicotinate ribonucleotide  (cytosol)
   Evidence: PMID 7021549 Closed in the default model.

6. MAR04252, EC 3.1.3.5
   H2O + nicotinate ribonucleotide => nicotinate D-ribonucleoside + Pi  (cytosol)
   Genes: ACP3 or NT5C2 or NT5C1A or NT5C3A or NT5C or NT5E or NT5C3B or RBAK or NT5C1B or NT5M or NT5C1B-RDH14
   Evidence: PMID 11690631, 17405878, 6284244, 7999131

7. MAR04253
   ATP + nicotinate D-ribonucleoside => ADP + H+ + nicotinate ribonucleotide  (cytosol)
   Genes: NMRK2 or NMRK1

8. MAR04254, EC 2.4.2.11
   H+ + nicotinate + PRPP <=> nicotinate ribonucleotide + PPi  (cytosol)
   Genes: NAPRT
   Evidence: PMID 17604275

9. MAR04257, EC 2.7.7.1, 2.7.7.18
   ATP + H+ + nicotinate ribonucleotide <=> deamido-NAD + PPi  (cytosol)
   Genes: NMNAT2 or NMNAT3 or NMNAT1

10. MAR04255, EC 3.6.1.22, 3.6.1.9
   deamido-NAD + H2O => AMP + 2 H+ + nicotinate ribonucleotide  (cytosol)
   Genes: NUDT12 or ENPP3 or ENPP1
   Evidence: PMID 11579996, 11946484 Closed in the default model.

11. MAR04260, EC 6.3.5.1
   ATP + deamido-NAD + glutamine + H2O => AMP + glutamate + H+ + NAD+ + PPi  (cytosol)
   Genes: NADSYN1
   Evidence: PMID 11947665, 12547821, 2107886

12. MAR04261, EC 6.3.5.1
   ATP + deamido-NAD + NH3 => AMP + NAD+ + PPi  (cytosol)
   Genes: NADSYN1

13. MAR04662, EC 2.4.2.1
   nicotinate D-ribonucleoside + Pi => H+ + nicotinate + ribose-1-phosphate  (cytosol)
   Genes: PNP
   Evidence: PMID 2301, 37803

14. MAR08791, EC 2.4.2.1
   H+ + nicotinamide + ribose-1-phosphate <=> nicotinamide ribonucleoside + Pi  (cytosol)
   Genes: PNP

15. MAR04265, EC 2.7.1.22
   ATP + nicotinamide ribonucleoside => ADP + H+ + nicotinamide D-ribonucleotide  (cytosol)
   Genes: NMRK2 or NMRK1

16. MAR04262, EC 2.4.2.12
   nicotinamide D-ribonucleotide + PPi <=> H+ + nicotinamide + PRPP  (cytosol)
   Genes: NAMPT
   Evidence: PMID 12555668, 1443581, 14612543, 4344987, 6176238

17. MAR07676, EC 2.1.1.1
   nicotinamide + SAM => 1-methylnicotinamide + SAH  (cytosol)
   Genes: NNMT

18. MAR04251, EC 2.4.2.19
   2 H+ + PRPP + quinolinate => CO2 + nicotinate ribonucleotide + PPi  (cytosol)
   Genes: QPRT
   Evidence: PMID 17868694 Closed in the default model.

19. MAR04264, EC 3.1.3.5
   H2O + nicotinamide D-ribonucleotide => nicotinamide ribonucleoside + Pi  (cytosol)
   Genes: ACP3 or NT5C2 or NT5C1A or NT5C3A or NT5C or NT5E or NT5C3B or NT5C1B or NT5M or NT5C1B-RDH14 Closed in the default model.

20. Nicotinamide-Nucleotide Adenylyltransferase, EC 2.7.4.6
   ATP + H+ + nicotinamide D-ribonucleotide => NAD+ + PPi  (cytosol)
   Genes: NMNAT2 or NMNAT3 Closed in the default model.

21. MAR04267, EC 2.7.7.1
   ATP + H+ + nicotinamide D-ribonucleotide => NAD+ + PPi  (mitochondria)
   Genes: NMNAT2 or NMNAT3 or NMNAT1 Closed in the default model.

22. MAR04269, EC 2.7.1.23
   ATP + NAD+ => ADP + H+ + NADP+  (cytosol)
   Genes: NADK or NADK2
   Evidence: PMID 11594753

23. MAR04270, EC 3.1.3.2
   H2O + NADP+ => NAD+ + Pi  (cytosol)
   Genes: ACP3 or ACP5 or ACP4 or ACP1 or PXYLP1 or ACP6 or ACP7 Closed in the default model.

24. MAR04276, EC 2.7.7.1
   ATP + H+ + nicotinate ribonucleotide <=> deamido-NAD + PPi  (nucleus)
   Genes: NMNAT1

25. MAR04278, EC 6.3.5.1
   ATP + deamido-NAD + NH3 => AMP + NAD+ + PPi  (nucleus)
   Genes: NADSYN1

26. MAR07142, EC 3.2.2.5
   H2O + NAD+ => ADP-ribose + H+ + nicotinamide  (extracellular)
   Genes: CD38 or BST1 Closed in the default model.

27. MAR07143, EC 3.2.2.5
   H2O + NAD+ => ADP-ribose + H+ + nicotinamide  (cytosol)
   Genes: CD38 or BST1 Closed in the default model.

28. MAR07623, EC 2.4.2.31
   [protein]-L-arginine + NAD+ => [protein]-omega-N-(ADP-D-ribosyl)-L-arginine + H+ + nicotinamide  (cytosol)
   Genes: SIRT6 or ART4 or ART1 or ART3 or ART5 Closed in the default model.

29. MAR07625, EC 2.4.2.31
   [protein]-L-arginine + H2O + NAD+ => [protein] + H+ + N(omega)-(ADP-D-ribosyl)-L-arginine + nicotinamide  (cytosol)
   Genes: SIRT6 or ART4 or ART1 or ART3 or ART5 Closed in the default model.

30. MAR07627, EC 3.2.2.5
   H2O + NADP+ => ADP-ribose-2-phosphate + H+ + nicotinamide  (cytosol)
   Genes: CD38 or BST1 Closed in the default model.

31. MAR08788, EC 3.2.2.5
   H2O + NADP+ => ADP-ribose-2-phosphate + H+ + nicotinamide  (extracellular)
   Genes: CD38 or BST1

32. MAR08790, EC 2.7.7.1
   ATP + H+ + nicotinamide D-ribonucleotide => NAD+ + PPi  (nucleus)
   Genes: NMNAT1